Pseudomonas_aeruginosa_W70332_SEED_model (liaochen1988/Source_code_for_Pseudomonas_Metabolomics_Paper): Starch and sucrose metabolism
Organism: Pseudomonas aeruginosa
7 reactions and 6 genes.
The model file names no subsystems; reactions are grouped by the subsystem or pathway that their identifiers have in BiGG, VMH, KEGG or MetaCyc, so a group may be only a fragment of its pathway.

1. Maltose alpha-D-glucosylmutase, EC 5.4.99.16
   Maltose <=> TRHL  (cytosol_0)
   Genes: fig|287.6630.peg.3302

2. alpha,alpha-Trehalose glucohydrolase, EC 3.2.1.28
   H2O + TRHL <=> 2 D-Glucose  (cytosol_0)
   Genes: fig|287.6630.peg.2933

3. Amylomaltase (maltotetraose), EC 2.4.1.25, 2.4.1.8, 3.2.1.20
   Maltose + Maltotetraose <=> D-Glucose + Maltopentaose  (cytosol_0)
   Genes: fig|287.6630.peg.3291

4. Amylomaltase (maltopentaose), EC 2.4.1.25, 2.4.1.8, 3.2.1.20
   Maltose + Maltopentaose <=> D-Glucose + Maltohexaose  (cytosol_0)
   Genes: fig|287.6630.peg.3291

5. Amylomaltase (maltotriose), EC 2.4.1.25, 2.4.1.8, 3.2.1.20
   Maltose + Amylotriose <=> D-Glucose + Maltotetraose  (cytosol_0)
   Genes: fig|287.6630.peg.3291

6. cellobiose glucohydrolase, EC 3.2.1.21
   H2O + CELB => 2 beta-D-Glucose  (cytosol_0)
   Genes: fig|287.6630.peg.3760

7. GTP:alpha-D-glucose-1-phosphate guanylyltransferase, EC 2.7.7.34
   GTP + Glucose-1-phosphate <=> PPi + GDP-glucose  (cytosol_0)
   Genes: fig|287.6630.peg.4437 or fig|287.6630.peg.2086